EMBL GEMs Eubacterium plexicaudatum ASF492, a genome-scale metabolic model of Eubacterium plexicaudatum ASF492: subsystems with one or two reactions
The model file names no subsystems; reactions are grouped by the subsystem or pathway that their identifiers have in BiGG, VMH, KEGG or MetaCyc, so a group may be only a fragment of its pathway.

1. 3-oxoadipyl-CoA thiolase, EC 2.3.1.174
   CoA + 3-Oxoadipyl-CoA -> Acetyl-CoA + Succinyl-CoA  (cytosol)
   Genes: WP_004064955.1
Subsystem: Benzoate degradation

1. Acyl-CoA dehydrogenase (butanoyl-CoA), EC 1.3.99.2
   Crotonoyl-CoA + H+ + NADH -> Butanoyl-CoA + NAD+  (cytosol)
   Genes: WP_004053828.1 or WP_004064958.1
2. Acyl-CoA dehydrogenase (hexanoyl-CoA), EC 1.3.1.44
   H+ + Trans-Hex-2-enoyl-CoA + NADH -> Hexanoyl-CoA (n-C6:0CoA) + NAD+  (cytosol)
   Genes: WP_004053828.1 or WP_004064958.1
Subsystem: Fatty Acid Degradation

1. Acylphosphatase (2), EC 3.6.1.7
   Acetyl phosphate + H2O -> Acetate + H+ + Phosphate  (cytosol)
   Genes: WP_004056812.1
Subsystem: Pyruvate Met

1. Adenylate kinase (d form)
   DAMP + DATP <-> 2 DADP  (cytosol)
   Genes: WP_004059079.1
2. Sulfate adenylyltransferase, EC 2.7.7.4
   ATP + H+ + Sulfate -> Adenosine 5'-phosphosulfate + Diphosphate  (cytosol)
   Genes: WP_004054233.1 and WP_083917016.1
Subsystem: Nucleotides

1. 4 amino 5 hydroxymethyl 2 methylpyrimidine synthetase
   5-amino-1-(5-phospho-D-ribosyl)imidazole + H2O -> 4-Amino-5-hydroxymethyl-2-methylpyrimidine + Glycolaldehyde + 0.5 O2 + Phosphate  (cytosol)
2. Biotin synthase, EC 2.8.1.6
   Dethiobiotin + 2 Sulfur -> Biotin + H+ + Hydrogen sulfide  (cytosol)
   Genes: WP_004065187.1
Subsystem: Coenzymes and prosthetic groups

1. Pyruvate dehydrogenase (dihydrolipoamide dehydrogenase) reversible, EC 1.8.1.4
   NAD+ + Dihydrolipoamide -> H+ + NADH + Lipoamide  (cytosol)
   Genes: WP_004061554.1
2. Oxoglutarate dehydrogenase (lipoamide), EC 1.2.4.2
   2-Oxoglutarate + H+ + Lipoamide <-> CO2 + S Succinyldihydrolipoamide  (cytosol)
Subsystem: TCA cycle

1. Alcohol dehydrogenase  glycerol  NADP, EC 1.1.1.72
   D-Glyceraldehyde + H+ + NADPH -> Glycerol + NADP+  (cytosol)
   Genes: WP_004065518.1 or WP_004067029.1
Subsystem: Glycerolipid metabolism

1. Aldehyde dehydrogenase (indole-3-acetaldehyde, NAD), EC 1.2.1.3
   H2O + NAD+ + Indole 3 acetaldehyde -> 2 H+ + NADH + Indole 3 acetate  (cytosol)
2. Tryptophan transaminase, EC 2.6.1.27
   2-Oxoglutarate + L-Tryptophan <-> L-Glutamate + Indolepyruvate  (cytosol)
   Genes: WP_004054680.1
Subsystem: Tryptophan metabolism

1. Anthranilate synthase 2, EC 4.1.3.27
   Chorismate + Ammonium -> Anthranilate + H+ + H2O + Pyruvate  (cytosol)
   Genes: WP_004066866.1 and WP_040471103.1
Subsystem: Phenylalanine, tyrosine and tryptophan biosynthesis

1. L-arginine transport via ABC system, EC 3.6.3.21
   ATP [cytosol] + H2O [cytosol] + L-Arginine [extracellular space] -> ADP [cytosol] + L-Arginine [cytosol] + H+ [cytosol] + Phosphate [cytosol]
   Genes: WP_004061134.1 and WP_004061136.1 and WP_004061138.1
Subsystem: ATP-driven transport

1. Benzoate CoA ligase, EC 6.2.1.25
   ATP + CoA + 4 H+ + Benzoate -> AMP + Diphosphate + Benzoyl-CoA  (cytosol)
2. Benzoylsuccinyl-CoA thiolase
   CoA + 4 H+ + O-Succinylbenzoyl-CoA <-> Succinyl-CoA + Benzoyl-CoA  (cytosol)
Subsystem: Aromatic Compound degradation

1. Catechol 2 3 dioxygenase, EC 1.13.11.2
   O2 + Catechol -> 2-Hydroxymuconate semialdehyde  (cytosol)
2. 2 hydroxymuconic semi aldehyde, EC 3.7.1.9
   H2O + 2-Hydroxymuconate semialdehyde -> Formate + 2 H+ + 2-Oxopent-4-enoate  (cytosol)
Subsystem: Aromatic Compounds Degradation, Toluene Pathway

1. Carbamate kinase, EC 2.7.2.2
   ATP + CO2 + Ammonium <-> ADP + Carbamoyl phosphate + 2 H+  (cytosol)
   Genes: WP_004064710.1
Subsystem: Nitrogen metabolism

1. Cellobiose phosphorylase, EC 2.4.1.20
   Phosphate + Cellobiose <-> D-Glucose 1-phosphate + D-Glucose  (cytosol)
   Genes: WP_004059006.1
Subsystem: Cellulose Metabolism

1. Deoxyadenosine kinase, EC 2.7.1.76
   ATP + Deoxyadenosine -> ADP + DAMP + H+  (cytosol)
2. Deoxyguanosine kinase, EC 2.7.1.113, 2.7.1.145, 2.7.1.74
   ATP + Deoxyguanosine -> ADP + DGMP + H+  (cytosol)
Subsystem: Purine metabolism

1. Dihydroneopterin aldolase
   Dihydroneopterin -> Glycolaldehyde + 2 Amino 4 hydroxy 6 hydroxymethyl 7 8 dihydropteridine  (cytosol)
   Genes: WP_004066675.1
2. Dihydropteroate synthase
   4-Aminobenzoate + 2 Amino 4 hydroxy 6 hydroxymethyl 7 8 dihydropteridine -> Dihydropteroate + H2O  (cytosol)
   Genes: WP_040471085.1
Subsystem: Folate biosynthesis

1. GTP cyclohydrolase II
   GTP + 3 H2O -> Formate + 2 H+ + Diphosphate + 2 5 Diamino 6 hydroxy 4 5 phosphoribosylamino pyrimidine  (cytosol)
   Genes: WP_004054752.1
2. Diaminohydroxyphosphoribosylaminopyrimidine deaminase
   H+ + H2O + 2 5 Diamino 6 hydroxy 4 5 phosphoribosylamino pyrimidine -> 5-Amino-6-(5'-phosphoribosylamino)uracil + Ammonium  (cytosol)
   Genes: WP_004054756.1
Subsystem: Riboflavin metabolism

1. Decaprenyl synthase, EC 2.5.1.91
   Farnesyl diphosphate + 7 Isopentenyl diphosphate -> 7 Diphosphate + All trans Decaprenyl diphosphate  (cytosol)
2. Undecaprenyl-diphosphate synthase
   Isopentenyl diphosphate + All trans Decaprenyl diphosphate -> Diphosphate + Undecaprenyl diphosphate  (cytosol)
   Genes: WP_004066025.1
Subsystem: Polyprenyl Metabolism

1. Quinon:iron(III) oxidoreductase
   2 Fe3+ [extracellular space] + Ubiquinol [cytosol] -> 2 Fe2+ [extracellular space] + 2 H+ [extracellular space] + Ubiquinone [cytosol]
2. NADH dehydrogenase
   3 H+ [cytosol] + NADH [cytosol] + Ubiquinone [cytosol] -> NAD+ [cytosol] + 2 H+ [extracellular space] + Ubiquinol [cytosol]
   Genes: WP_004065781.1
Subsystem: Energy Metabolism

1. D-glucarate transport via proton symport, reversible
   D-Glucarate [extracellular space] + H+ [extracellular space] <-> D-Glucarate [cytosol] + H+ [cytosol]
Subsystem: Putative Transporters

1. Glucan hydrolysis by beta-1,4- and beta-1,3 glucosidase
   3 H2O + Beta-1,3/1,4-glucan (Barley, n=4, Glc beta1->3,4 Glc) -> 4 D-Glucose  (cytosol)
   Genes: WP_004059004.1 or WP_004065678.1
2. Glucan hydrolysis by beta-1,4- and beta-1,3 glucosidase
   5 H2O + Beta-1,3/1,4-glucan (Barley, n=6, Glc beta1->3,4 Glc) -> 6 D-Glucose  (cytosol)
   Genes: WP_004059004.1 or WP_004065678.1
Subsystem: Glucan Metabolism

1. Glyoxalate carboligase, EC 4.1.1.47
   2 Glyoxylate + H+ -> 2-Hydroxy-3-oxopropanoate + CO2  (cytosol)
2. Glycerate kinase, EC 2.7.1.31
   ATP + (R)-Glycerate -> 3-Phospho-D-glycerate + ADP + H+  (cytosol)
   Genes: WP_004053975.1
Subsystem: Glyoxylate Metabolism

1. Glycolate oxidase, EC 1.1.3.15
   Glycolate + O2 -> Glyoxylate + Hydrogen peroxide  (cytosol)
   Genes: WP_004064744.1
Subsystem: Glyoxylate and dicarboxylate metabolism

1. Glyoxalase I; Ni-dependent, EC 4.4.1.5
   (R)-S-Lactoylglutathione <-> Reduced glutathione + Methylglyoxal  (cytosol)
   Genes: WP_004053531.1
Subsystem: Calvin cycle/Pentose phosphate pathway

1. Hydroxylamine reductase, EC 1.7.99.1
   2 H+ + NADH + Hydroxylamine -> H2O + NAD+ + Ammonium  (cytosol)
   Genes: WP_004059898.1
Subsystem: Nitrite metabolism

1. Isocitrate dehydrogenase (NAD), EC 1.1.1.41
   Isocitrate + NAD+ <-> 2-Oxoglutarate + CO2 + NADH  (cytosol)
Subsystem: Citrate cycle (TCA cycle)

1. Laminaribiase
   H2O + Laminaribiose -> 2 D-Glucose  (cytosol)
   Genes: WP_004065678.1
2. Laminarinase (extracellular)
   14 H2O + Laminarin (n=30 repeat units, beta -1,3 glc) -> 15 Laminaribiose  (extracellular space)
   Genes: WP_004059004.1
Subsystem: Laminarine Metabolism

1. Methylmalonate-semialdehyde dehydrogenase (propanol), EC 1.2.1.87
   CoA + NAD+ + Propanal <-> H+ + NADH + Propanoyl-CoA  (cytosol)
   Genes: WP_004061597.1
Subsystem: 1 2 Propanediol Catabolism

1. NAPRTase, EC 2.4.2.11
   H+ + Nicotinate + 5-Phospho-alpha-D-ribose 1-diphosphate -> Nicotinate D-ribonucleotide + Diphosphate  (cytosol)
   Genes: WP_004056802.1
Subsystem: Nicotinate and nicotinamide metabolism

1. Nucleoside-triphosphatase (ATP), EC 3.6.4.9
   ATP + H2O -> ADP + H+ + Phosphate  (cytosol)
   Genes: WP_004053649.1 or WP_004053793.1 or WP_004064665.1 or WP_004065401.1
2. ATP maintenance requirement, EC 3.6.1.15, 3.6.1.3, 3.6.1.5
   ATP + H2O -> ADP + H+ + Phosphate  (cytosol)
   Genes: none (spontaneous)
Subsystem: Biomass and maintenance functions

1. Nitrite Reductase (hydroxylamine forming)
   5 H+ + Nitrite + 2 Ferredoxin (reduced form 4:2) -> H2O + 2 Ferredoxin (oxidized form 4:2) + Hydroxylamine  (cytosol)
Subsystem: Nitrate Reduction Pathway

1. Oxalate decarboxylase, EC 4.1.1.2
   H+ + Oxalate -> CO2 + Formate  (cytosol)
   Genes: WP_004055707.1
Subsystem: Photorespiration/Glyoxylate Degredation

1. Phenylacetic acid transport via outer membrane porin
   Phenylacetic acid [extracellular space] <-> Phenylacetic acid [periplasm]
   Genes: WP_004061211.1
Subsystem: Aromatic Acid Breakdown

1. PLIPA1E160, EC 3.1.1.32
   H2O + Phosphatidylethanolamine (dihexadecanoyl, n-C16:0) -> 2-Acyl-sn-glycero-3-phosphoethanolamine (n-C16:0) + H+ + Hexadecanoate (n-C16:0)  (cytosol)
Subsystem: Fatty Acid Metabolism

1. Propionyl-CoA carboxylase, EC 6.4.1.3
   ATP + Bicarbonate + Propanoyl-CoA -> ADP + H+ + (S)-Methylmalonyl-CoA + Phosphate  (cytosol)
   Genes: WP_004052662.1
Subsystem: Propanoate metabolism

1. Polyphosphate kinase
   ATP + Diphosphate -> ADP + Inorganic triphosphate  (cytosol)
   Genes: WP_004056794.1 or WP_004066033.1
2. Polyphosphate kinase
   ATP + Phosphate -> ADP + Diphosphate  (cytosol)
   Genes: WP_004056794.1
Subsystem: Respiration

1. Phosphoribosylaminoimidazole synthetase, EC 6.3.3.1
   ATP + 2-(Formamido)-N1-(5-phospho-D-ribosyl)acetamidine -> ADP + 5-amino-1-(5-phospho-D-ribosyl)imidazole + H+ + Phosphate  (cytosol)
   Genes: WP_004064095.1
Subsystem: Nucleotides and nucleic acids

1. Pullulane hydrolysis by alpha-1,6 pullulanase and ?
   399 H2O + Pullulan (n=1200 repeat units, alpha-1,4 and alph-1,6 bounds) -> 400 Maltotriose  (extracellular space)
   Genes: WP_004063848.1
Subsystem: Starch metabolism

1. Pyridoxine oxidase, EC 1.4.3.5
   O2 + Pyridoxine -> Hydrogen peroxide + Pyridoxal  (cytosol)
   Genes: WP_004052847.1
Subsystem: Vitamin B6 metabolism

1. Pyridoxal oxidase, EC 1.4.3.5
   2 Hydrogen peroxide + Pyridoxamine -> 2 H2O + Ammonium + 0.5 O2 + Pyridoxal  (cytosol)
Subsystem: Pyridoxine Metabolism

1. Raffinose hydrolyzing enzyme, EC 3.2.1.26
   H2O + Raffinose -> D-Fructose + Melibiose  (cytosol)
   Genes: WP_004053097.1
Subsystem: Raffinose Metabolism

1. Raffinose hydrolase, EC 3.2.1.26
   H2O + Raffinose -> D-Fructose + Melibiose  (periplasm)
   Genes: WP_004053097.1
Subsystem: Alternate Carbon source

1. D sorbitol transport in via proton symport
   H+ [extracellular space] + D-Sorbitol [extracellular space] -> H+ [cytosol] + D-Sorbitol [cytosol]
   Genes: WP_004058889.1
Subsystem: Secondary transporters

1. Sucrose phosphate synthase, EC 2.4.1.14
   D-Fructose 6-phosphate + UDPglucose -> H+ + Sucrose 6-phosphate + UDP  (cytosol)
   Genes: WP_004067164.1
Subsystem: Glycogen and sucrose metabolism

1. Succinyl-coA reductase (NADPH), EC 1.2.1.76
   H+ + NADPH + Succinyl-CoA <-> CoA + NADP+ + Succinic semialdehyde  (cytosol)
Subsystem: Oxidoreduction of electron transfer metabolites

1. Succinate transport via ABC system
   ATP [cytosol] + H2O [cytosol] + Succinate [extracellular space] -> ADP [cytosol] + H+ [cytosol] + Phosphate [cytosol] + Succinate [cytosol]
   Genes: WP_004064825.1
Subsystem: SUCC transport

1. Sulfite reductase  NADPH2, EC 1.8.1.2
   4 H+ + 3 NADPH + Sulfite -> 3 H2O + Hydrogen sulfide + 3 NADP+  (cytosol)
Subsystem: Phosphate and sulfur

1. Sulfite reductase (menaquinol) periplasmic
   3 Menaquinol 8 [cytosol] + 2 H+ [periplasm] + Sulfite [periplasm] -> 3 Menaquinone 8 [cytosol] + 3 H2O [periplasm] + Hydrogen sulfide [periplasm]
Subsystem: Sulfur metabolism

1. DTDP-4-dehydrorhamnose reductase, EC 1.1.1.133
   DTDP-L-rhamnose + NADP+ <-> DTDP-4-dehydro-6-deoxy-L-mannose + H+ + NADPH  (cytosol)
   Genes: WP_004058000.1
Subsystem: Lipopolysaccharide biosynthesis

1. Thiaminase, EC 3.5.99.2
   H2O + Thiamin -> 4-Amino-5-hydroxymethyl-2-methylpyrimidine + 4-Methyl-5-(2-hydroxyethyl)-thiazole + H+  (cytosol)
Subsystem: Thiamine metabolism

1. UDP-N-acetyl-D-glucosamine 2-epimerase (Hydrolysis), EC 5.1.3.7
   H2O + UDP-N-acetyl-D-glucosamine -> N-Acetyl-D-mannosamine + H+ + UDP  (cytosol)
   Genes: WP_004052242.1
Subsystem: Aminosugar metabolism

1. Urease, EC 3.5.1.5
   2 H+ + H2O + Urea -> CO2 + 2 Ammonium  (cytosol)
   Genes: WP_004055331.1 and WP_004055332.1 and WP_004055333.1 and WP_004055334.1 and WP_004055336.1 and WP_004055337.1
Subsystem: UREA CYCLE

1. Exo-xylosidase
   2 H2O + Xylotriose <-> 3 D-Xylose  (cytosol)
   Genes: WP_004065678.1
2. Exo-xylosidase
   H2O + Xylobiose <-> 2 D-Xylose  (cytosol)
   Genes: WP_004065678.1
Subsystem: Xylan Metabolism